One subsystem of 229919.9 (emmamglass/ProbioticsAndWomensHealth), a genome-scale metabolic model of Anaerolinea thermolimosa: 8 reactions and 7 genes.
The model file names no subsystems; reactions are grouped by the subsystem or pathway that their identifiers have in BiGG, VMH, KEGG or MetaCyc, so a group may be only a fragment of its pathway.
Gene identifiers with a prefix, such as lpil:LIP_0154, appear to be sequence matches in KEGG and can belong to other species.

- 5-Formyltetrahydrofolate + ATP → ADP + Phosphate + 5-10-Methenyltetrahydrofolate in the cytosol. 5-Formyltetrahydrofolate Cyclo-Ligase (EC 6.3.3.2), encoded by lpil:LIP_0154.
- Tetrahydrofolate + N-Formyl-GAR + 2 H+ ⇌ 5-10-Methenyltetrahydrofolate + GAR + H2O in the cytosol. N2-Formyl-N1-(5-phospho-D-ribosyl)glycinamide formyltransferase (EC 2.1.2.2), encoded by cap:CLDAP_13920.
- H+ + 10-Formyltetrahydrofolate ⇌ H2O + 5-10-Methenyltetrahydrofolate in the cytosol. Methenyltetrahydrofolate Cyclohydrolase (EC 3.5.4.9), encoded by atm:ANT_16290 or atm:ANT_02380.
- NADPH + 5-10-Methenyltetrahydrofolate ⇌ NADP + 5-10-Methylenetetrahydrofolate in the cytosol. Methylenetetrahydrofolate Dehydrogenase (Nadp+) (EC 1.5.1.5), encoded by atm:ANT_16290 or atm:ANT_02380.
- 5-Formiminotetrahydrofolate + 2 H+ ⇌ NH3 + 5-10-Methenyltetrahydrofolate in the cytosol. 5-Formiminotetrahydrofolate ammonia-lyase (cyclizing) (EC 4.3.1.4), encoded by atm:ANT_11210.
- L-Glutamate + 5-Formyltetrahydrofolate → N-Formyl-L-glutamate + H+ + Tetrahydrofolate in the cytosol. 5-Formyltetrahydrofolate:L-glutamate N-formiminotransferase (EC 2.1.2.5), encoded by atm:ANT_11210.
- ATP + Formate + Tetrahydrofolate ⇌ ADP + Phosphate + 10-Formyltetrahydrofolate in the cytosol. Formate--Tetrahydrofolate Ligase (EC 6.3.4.3), encoded by atm:ANT_16290.
- L-Methionyl-tRNA + 10-Formyltetrahydrofolate ⇌ N-Formylmethionyl-tRNA + H+ + Tetrahydrofolate in the cytosol. 10-Formyltetrahydrofolate:L-methionyl-tRNA N-formyltransferase (EC 2.1.2.9), encoded by ean:Eab7_1776 or atm:ANT_20820.

Subsystem: One carbon pool by folate